Model Exported from COBRA Toolbox (aitorres2/Analysis-of-Metabolic-Interactions-in-a-Synthetic-Consortium-Including-Butyrogenic-Gut-Microbes): metabolite repair
Organism: Lacticaseibacillus paracasei
6 reactions and 1 gene.

- H2O + NADH => (R)-NADHX in the cytosol. NADH hydratase, spontaneous (no gene).
- Adenosine 5'-(3-{5-[(2S)-5-carbamoyl-2-hydroxy-3,4-dihydropyridin-1-yl]-5-deoxy-?-D-ribofuranosyl} dihydrogen diphosphate) <=> (R)-NADHX in the cytosol. NADHX epimerase, encoded by gnl_extdb_pgaptmp_000598.
- ADP + Adenosine 5'-(3-{5-[(2S)-5-carbamoyl-2-hydroxy-3,4-dihydropyridin-1-yl]-5-deoxy-?-D-ribofuranosyl} dihydrogen diphosphate) => AMP + H+ + NADH + Phosphate in the cytosol. NADHX dehydratase, encoded by gnl_extdb_pgaptmp_000598.
- H2O + NADPH => (R)-NADPHX in the cytosol. NADPH hydratase, spontaneous (no gene).
- (R)-NADPHX <=> (S)-NADPHX in the cytosol. NADPHX epimerase, encoded by gnl_extdb_pgaptmp_000598.
- ADP + (S)-NADPHX => AMP + H+ + NADPH + Phosphate in the cytosol. NADPHX dehydratase, encoded by gnl_extdb_pgaptmp_000598.